# Galactose metabolism - Acidipropionibacterium acidipropionici CGMCC 1.2230
KEGG pathway aaci00052
Organism: Acidipropionibacterium acidipropionici CGMCC 1.2230 (Prokaryotes > Bacteria > Actinomycetota > Acidipropionibacterium)
The steps and any description are KEGG's general ones. This genome's genes are matched to them by orthology.
Class: Metabolism > Carbohydrate metabolism

Galactose degradation, Leloir pathway, galactose => alpha-D-glucose-1P (module M00632, partly present)
1. D-Galactose => alpha-D-Galactose. Reaction R10619. No gene is listed for this step.
2. alpha-D-Galactose => alpha-D-Galactose 1-phosphate. ATP + alpha-D-Galactose <=> ADP + alpha-D-Galactose 1-phosphate (R01092, EC 2.7.1.6). Catalysed by galactokinase: ASQ49_06765, ASQ49_08740.
3. alpha-D-Galactose 1-phosphate + UDP-glucose <=> UDP-alpha-D-galactose + D-Glucose 1-phosphate. Reaction R00955. No gene is listed for this step.
4. UDP-alpha-D-galactose <=> UDP-glucose. UDP-glucose <=> UDP-alpha-D-galactose (R00291, EC 5.1.3.2). Catalysed by UDP-glucose 4-epimerase: ASQ49_03140, ASQ49_04225.

Further reactions
* D-Tagatose 6-phosphate <=> D-Tagatose 1,6-bisphosphate. D-Tagatose 6-phosphate + ATP <=> D-Tagatose 1,6-bisphosphate + ADP (R03236, EC 2.7.1.11). Catalysed by 6-phosphofructokinase 1: ASQ49_05635; 6-phosphofructokinase 2: ASQ49_02450; ATP-dependent phosphofructokinase / diphosphate-dependent phosphofructokinase: ASQ49_03930.
* D-Tagatose 6-phosphate <=> D-Tagatose 1,6-bisphosphate. CTP + D-Tagatose 6-phosphate <=> CDP + D-Tagatose 1,6-bisphosphate (R03237, EC 2.7.1.11). Catalysed by 6-phosphofructokinase 1: ASQ49_05635; 6-phosphofructokinase 2: ASQ49_02450.
* D-Tagatose 6-phosphate <=> D-Tagatose 1,6-bisphosphate. UTP + D-Tagatose 6-phosphate <=> UDP + D-Tagatose 1,6-bisphosphate (R03238, EC 2.7.1.11). Catalysed by 6-phosphofructokinase 1: ASQ49_05635; 6-phosphofructokinase 2: ASQ49_02450.
* D-Tagatose 6-phosphate <=> D-Tagatose 1,6-bisphosphate. ITP + D-Tagatose 6-phosphate <=> IDP + D-Tagatose 1,6-bisphosphate (R03239, EC 2.7.1.11). Catalysed by 6-phosphofructokinase 1: ASQ49_05635; 6-phosphofructokinase 2: ASQ49_02450.
* Galactitol => Galactitol 1-phosphate. Galactitol + Protein N(pi)-phospho-L-histidine <=> Galactitol 1-phosphate + Protein histidine (R05570, EC 2.7.1.200). Catalysed by galactitol PTS system EIIA component: ASQ49_00760, ASQ49_04595; galactitol PTS system EIIB component: ASQ49_00745, ASQ49_04605; galactitol PTS system EIIC component: ASQ49_00750, ASQ49_04600.
* D-Galactose <=> D-Tagatose (R13545, EC 5.3.1.4). Catalysed by L-arabinose isomerase: ASQ49_11335.
* Lactose => alpha-D-Glucose + D-Galactose. Lactose + H2O <=> alpha-D-Glucose + D-Galactose (R01678, EC 3.2.1.23). Catalysed by beta-galactosidase: ASQ49_03130, ASQ49_04865.
* alpha-D-Glucose <=> alpha-D-Glucose 6-phosphate. ATP + alpha-D-Glucose <=> ADP + alpha-D-Glucose 6-phosphate (R01786, EC 2.7.1.2). Catalysed by glucokinase: ASQ49_14985.
* Galactan => D-Galactose. Galactan + H2O <=> D-Galactose + Galactan (R01105, EC 3.2.1.23). Catalysed by beta-galactosidase: ASQ49_03130, ASQ49_04865; beta-galactosidase: ASQ49_01725, ASQ49_02135.
* alpha-D-Galactosyl-(1->3)-1D-myo-inositol <=> D-Galactose + myo-Inositol. alpha-D-Galactosyl-(1->3)-1D-myo-inositol + H2O <=> myo-Inositol + D-Galactose (R01194, EC 3.2.1.22). Catalysed by alpha-galactosidase: ASQ49_03525, ASQ49_06135.
* Raffinose => Sucrose. Raffinose + H2O <=> D-Galactose + Sucrose (R01103, EC 3.2.1.22). Catalysed by alpha-galactosidase: ASQ49_03525, ASQ49_06135.
* Sucrose => D-Glucose + D-Fructose. Sucrose + H2O <=> D-Fructose + D-Glucose (R00801, EC 3.2.1.10, 3.2.1.20, 3.2.1.26). Catalysed by oligo-1,6-glucosidase: ASQ49_06275; alpha-glucosidase: ASQ49_06175, ASQ49_06240; beta-fructofuranosidase: ASQ49_05690.
* Raffinose => Melibiose. Raffinose + H2O <=> Melibiose + D-Fructose (R02410, EC 3.2.1.26). Catalysed by beta-fructofuranosidase: ASQ49_05690.
* Melibiose => D-Galactose + D-Glucose. Melibiose + H2O <=> D-Galactose + D-Glucose (R01101, EC 3.2.1.22). Catalysed by alpha-galactosidase: ASQ49_03525, ASQ49_06135.
* Stachyose => D-Galactose + Raffinose. Stachyose + H2O <=> Raffinose + D-Galactose (R03634, EC 3.2.1.22). Catalysed by alpha-galactosidase: ASQ49_03525, ASQ49_06135.
* Stachyose => D-Gal alpha 1->6D-Gal alpha 1->6D-Glucose. Stachyose + H2O <=> D-Gal alpha 1->6D-Gal alpha 1->6D-Glucose + D-Fructose (R03635, EC 3.2.1.26). Catalysed by beta-fructofuranosidase: ASQ49_05690.
* D-Gal alpha 1->6D-Gal alpha 1->6D-Glucose => Melibiose + D-Galactose. D-Gal alpha 1->6D-Gal alpha 1->6D-Glucose + H2O <=> D-Galactose + Melibiose (R05549, EC 3.2.1.22). Catalysed by alpha-galactosidase: ASQ49_03525, ASQ49_06135.
* D-Glucose 1-phosphate <=> UDP-glucose. UTP + D-Glucose 1-phosphate <=> Diphosphate + UDP-glucose (R00289, EC 2.7.7.9). Catalysed by UTP--glucose-1-phosphate uridylyltransferase: ASQ49_00195.
* D-Glucose 1-phosphate <=> alpha-D-Glucose 6-phosphate (R00959, EC 5.4.2.2). Catalysed by phosphoglucomutase: ASQ49_12280.
* 3-beta-D-Galactosyl-sn-glycerol <=> Glycerol + D-Galactose. 3-beta-D-Galactosyl-sn-glycerol + H2O <=> D-Galactose + Glycerol (R01104, EC 3.2.1.22). Catalysed by alpha-galactosidase: ASQ49_03525, ASQ49_06135.
* Epimelibiose <=> D-Mannose + D-Galactose. Epimelibiose + H2O <=> D-Mannose + D-Galactose (R01329, EC 3.2.1.22). Catalysed by alpha-galactosidase: ASQ49_03525, ASQ49_06135.
* Melibiitol <=> D-Sorbitol + D-Galactose. Melibiitol + H2O <=> D-Sorbitol + D-Galactose (R02926, EC 3.2.1.22). Catalysed by alpha-galactosidase: ASQ49_03525, ASQ49_06135.
